Amino sugar and nucleotide sugar metabolism in Campylobacter jejuni subsp. jejuni 81116
Subsystem of 407148.6 (emmamglass/Bacterial_Pathogens_GENRE_Database), a genome-scale metabolic model of Campylobacter jejuni subsp. jejuni 81116. It holds 19 reactions and 18 genes.
The model file names no subsystems; reactions are grouped by the subsystem or pathway that their identifiers have in BiGG, VMH, KEGG or MetaCyc, so a group may be only a fragment of its pathway.
The model names genes by KEGG entries, such as cju:C8J_1247. These are probably homologs, not this organism's own genes.

1. acetyl-CoA:UDP-4-amino-4,6-dideoxy-N-acetyl-beta-L-altrosamine 4-N-acetyltransferase, EC 2.3.1.-, 2.3.1.202
   Acetyl-CoA + UDP-2-acetamido-4-amino-2,4,6-trideoxy-beta-L-altrose → UDP-2,4-bis(acetamido)-2,4,6-trideoxy-beta-L-altropyranose + CoA + H+  (cytosol)
   Genes: cju:C8J_1247 or cju:C8J_1246

2. UDP-2,4-bis(acetamido)-2,4,6-trideoxy-beta-L-altropyranose hydrolase, EC 3.6.1.57
   UDP-2,4-bis(acetamido)-2,4,6-trideoxy-beta-L-altropyranose + H2O ⇌ 2,4-Bis(acetamido)-2,4,6-trideoxy-beta-L-altropyranose + UDP  (cytosol)
   Genes: cju:C8J_1245

3. phosphoenolpyruvate:2,4-bis(acetylamino)-2,4,6-trideoxy-beta-L-altropyranose transferase (phosphate-hydrolysing, 2,7-acetylamino-transfering, 2-carboxy-2-oxoethyl-forming), EC 2.5.1.97
   2,4-Bis(acetamido)-2,4,6-trideoxy-beta-L-altropyranose + H2O + Phosphoenolpyruvate → 5,7-Bis(acetylamino)-3,5,7,9-tetradeoxy-L-glycero-alpha-L-manno-2-nonulopyranosonic acid + Phosphate  (cytosol)
   Genes: cju:C8J_1251

4. CTP:pseudaminate cytidylyltransferase, EC 2.7.7.81
   CTP + 5,7-Bis(acetylamino)-3,5,7,9-tetradeoxy-L-glycero-alpha-L-manno-2-nonulopyranosonic acid → CMP-5,7-diacetamido-3,5,7,9-tetradeoxy-L-glycero-alpha-L-manno-non-2-ulopyranosonate + PPi + H+  (cytosol)
   Genes: cju:C8J_1244

5. Udp-4-Amino-4,6-Dideoxy-N-Acetyl-Beta-L-Altrosamine:2-Oxoglutarate Aminotransferase, EC 2.6.1.92
   UDP-2-acetamido-4-amino-2,4,6-trideoxy-beta-L-altrose + 2-Oxoglutarate ⇌ UDP-2-acetamido-2,6-dideoxy-beta-L-arabino-4-hexulose + L-Glutamate  (cytosol)
   Genes: clt:CM240_1652 or cju:C8J_1237

6. Ctp:N-Glycoloylneuraminate Cytidylyltransferase, EC 2.7.7.43
   NeuNGc + CTP → CMP-NeuNGc + PPi + H+  (cytosol)
   Genes: cji:CJSA_1085 or cje:Cj1143

7. Phosphoglucosamine Mutase, EC 5.4.2.10
   D-Glucosamine phosphate ⇌ D-Glucosamine1-phosphate  (cytosol)
   Genes: cju:C8J_0336

8. Glucosamine-1-Phosphate N-Acetyltransferase, EC 2.3.1.157
   Acetyl-CoA + D-Glucosamine1-phosphate → CoA + H+ + N-Acetyl-D-glucosamine1-phosphate  (cytosol)
   Genes: cju:C8J_0768

9. Udp-N-Acetylglucosamine Diphosphorylase, EC 2.7.7.23
   N-Acetyl-D-glucosamine1-phosphate + UTP ⇌ UDP-N-acetylglucosamine + PPi  (cytosol)
   Genes: cju:C8J_0768

10. Udp-N-Acetylglucosamine Hydro-Lyase (Inverting; Udp-2-Acetamido-2,6-Dideoxy-Beta-L-Arabino-Hexos-4-Ulose-Forming), EC 4.2.1.115
   UDP-N-acetylglucosamine → UDP-2-acetamido-2,6-dideoxy-beta-L-arabino-4-hexulose + H2O  (cytosol)
   Genes: cju:C8J_1236 or samy:DB32_004138

11. Phosphoenolpyruvate:Udp-N-Acetyl-D-Glucosamine 1-Carboxyvinyl-Transferase, EC 2.5.1.7
   UDP-N-acetylglucosamine + Phosphoenolpyruvate → UDP-N-acetylglucosamine enolpyruvate + Phosphate  (cytosol)
   Genes: cju:C8J_0805

12. UDP-N-acetylmuramate:NADP+ oxidoreductase, EC 1.1.1.158, 1.3.1.98
   NADP + UDP-MurNAc ⇌ NADPH + H+ + UDP-N-acetylglucosamine enolpyruvate  (cytosol)
   Genes: cju:C8J_1577

13. UDP-N-acetylmuramate:NADP+ oxidoreductase, EC 1.1.1.158, 1.3.1.98
   UDP-MurNAc + NAD ⇌ NADH + H+ + UDP-N-acetylglucosamine enolpyruvate  (cytosol)
   Genes: cju:C8J_1577

14. UDP-N-acetyl-D-glucosamine 2-epimerase, EC 5.1.3.14
   UDP-N-acetylglucosamine ⇌ UDP-N-acetyl-D-mannosamine  (cytosol)
   Genes: gka:GK3126

15. phosphoenolpyruvate:N-acetyl-D-mannosamine C-(1-carboxyvinyl)transferase (phosphate-hydrolysing, 2-carboxy-2-oxoethyl-forming), EC 2.5.1.56
   N-Acetyl-D-mannosamine + H2O + Phosphoenolpyruvate → Phosphate + 5-acetamido-3,5-dideoxy-D-glycero-beta-D-galacto-non-2-ulopyranosonate  (cytosol)
   Genes: cju:C8J_1339

16. CTP:N-acetylneuraminate cytidylyltransferase, EC 2.7.7.43
   5-acetamido-3,5-dideoxy-D-glycero-beta-D-galacto-non-2-ulopyranosonate + CTP → CMP-N-acetylneuraminate + PPi + H+  (cytosol)
   Genes: cji:CJSA_1085 or cje:Cj1143

17. Phosphoenolpyruvate:N-Acetyl-D-Mannosamine-6-Phosphate C-(1-Carboxyvinyl)Transferase (Phosphate-Hydrolysing, 2-Carboxy-2-Oxoethyl-Forming), EC 2.5.1.56, 2.5.1.57
   N-Acetylmannosamine 6-phosphate + H2O + Phosphoenolpyruvate → N-Acetylneuraminate 9-phosphate + Phosphate  (cytosol)
   Genes: cju:C8J_1339

18. [1,4-(N-Acetyl-beta-D-glucosaminyl)]n glycanohydrolase, EC 3.2.1.14
   H2O ⇌ N-Acetyl-D-glucosaminide  (cytosol)
   Genes: roc:HF520_08005

19. [1,4-(N-Acetyl-beta-D-glucosaminyl)]n glycanohydrolase, EC 3.2.1.14
   H2O → N-Acetyl-beta-D-glucosamine  (cytosol)
   Genes: roc:HF520_08005

Genes: cju:C8J_1247, cju:C8J_1246, clt:CM240_1652, cju:C8J_1237, cji:CJSA_1085, cje:Cj1143, cju:C8J_1251, cju:C8J_0336, cju:C8J_0768, cju:C8J_1339, cju:C8J_1236, samy:DB32_004138, cju:C8J_1245, cju:C8J_0805, cju:C8J_1244, roc:HF520_08005, cju:C8J_1577, gka:GK3126